One subsystem of AGORA2 Enterococcus faecalis WH571, a genome-scale metabolic model of Enterococcus faecalis WH571, version 2.01: 3 reactions and 3 genes.

1. Superoxide Dismutase, EC 1.15.1.1
   2 H+ + 2 superoxide -> Hydrogen peroxide + O2  (cytosol)
   Genes: UE1_RS08730

2. hydrogen peroxide reductase (thioredoxin), EC 1.11.1.7
   Hydrogen peroxide + Reduced thioredoxin -> 2 H2O + Oxidized thioredoxin  (cytosol)
   Genes: UE1_RS13225

3. Hydrogen-Peroxide:Hydrogen-Peroxide Oxidoreductase Ec:1.11.1.6
   2 Hydrogen peroxide -> 2 H2O + O2  (cytosol)
   Genes: UE1_RS14200

Subsystem: ROS detoxification